Glycolysis / Gluconeogenesis in Aureimonas ureilytica DSM 18598 NBRC 106430
Subsystem of EMBL GEMs Aureimonas ureilytica DSM 18598 NBRC 106430, a genome-scale metabolic model of Aureimonas ureilytica DSM 18598 NBRC 106430. It holds 19 reactions and 28 genes.
The model file names no subsystems; reactions are grouped by the subsystem or pathway that their identifiers have in BiGG, VMH, KEGG or MetaCyc, so a group may be only a fragment of its pathway.

- Ethanol + Nicotinamide adenine dinucleotide phosphate <=> Acetaldehyde + H+ + Nicotinamide adenine dinucleotide phosphate - reduced in the cytosol. Alcohol dehydrogenase (ethanol, NADP) (EC 1.1.1.1, 1.1.1.184, 1.1.1.2), encoded by WP_019998074.1 or WP_026358525.1.
- D-Glycerate 2-phosphate <=> H2O + Phosphoenolpyruvate in the cytosol. Enolase (EC 4.2.1.11), encoded by WP_019995208.1.
- ADP + H+ + Phosphoenolpyruvate => ATP + Pyruvate in the cytosol. Pyruvate kinase (EC 2.7.1.40), encoded by WP_019998679.1 or WP_026358397.1.
- D-Fructose 1,6-bisphosphate <=> Dihydroxyacetone phosphate + Glyceraldehyde 3-phosphate in the cytosol. Fructose-bisphosphate aldolase (EC 4.1.2.13), encoded by WP_019996747.1 or WP_019997626.1.
- Dihydroxyacetone phosphate <=> Glyceraldehyde 3-phosphate in the cytosol. Triose-phosphate isomerase (EC 5.3.1.1), encoded by WP_019996564.1 or WP_019997625.1 or WP_081630931.1.
- Glyceraldehyde 3-phosphate + Nicotinamide adenine dinucleotide + Phosphate <=> 3-Phospho-D-glyceroyl phosphate + H+ + Nicotinamide adenine dinucleotide - reduced in the cytosol. Glyceraldehyde-3-phosphate dehydrogenase (EC 1.2.1.59), encoded by WP_019996562.1.
- 3-Phospho-D-glycerate + ATP <=> 3-Phospho-D-glyceroyl phosphate + ADP in the cytosol. Phosphoglycerate kinase (EC 2.7.2.3), encoded by WP_019996564.1.
- D-Fructose 1,6-bisphosphate + H2O => D-Fructose 6-phosphate + Phosphate in the cytosol. Fructose-bisphosphatase (EC 3.1.3.11), encoded by WP_019995101.1 or WP_019995926.1 or WP_019996175.1.
- Beta D glucose 6 phosphate <=> D-Fructose 6-phosphate in the cytosol. Glucose 6 phosphate isomerase (EC 5.3.1.9), encoded by WP_081630970.1.
- D-Glucose 6-phosphate <=> D-Fructose 6-phosphate in the cytosol. Glucose-6-phosphate isomerase (EC 5.3.1.9), encoded by WP_081630970.1.
- ATP + D-Glucose => ADP + D-Glucose 6-phosphate + H+ in the cytosol. Hexokinase (D-glucose:ATP) (EC 2.7.1.2), encoded by WP_019994373.1 or WP_019996169.1 or WP_019998094.1.
- GTP + Oxaloacetate => CO2 + GDP + Phosphoenolpyruvate in the cytosol. PEPCK re (EC 4.1.1.32), encoded by WP_019994919.1.
- D-Glycerate 2-phosphate <=> 3-Phospho-D-glycerate in the cytosol. Phosphoglycerate mutase (EC 5.4.2.12), encoded by WP_019994376.1 or WP_019997046.1 or WP_019998179.1.
- Glycogen => Branching glycogen in the cytosol. 1,4-alpha-glucan branching enzyme (glycogen -> bglycogen) (EC 2.4.1.18), encoded by WP_019998031.1.
- Branching glycogen + Phosphate => D-Glucose 1-phosphate in the cytosol. Glycogen phosphorylase (EC 2.4.1.1), encoded by WP_019996659.1.
- ATP + D-Glucose 1-phosphate + H+ => ADPglucose + Diphosphate in the cytosol. Glucose-1-phosphate adenylyltransferase (EC 2.7.7.27), encoded by WP_019997776.1 or WP_026358554.1.
- ADPglucose => ADP + Glycogen + H+ in the cytosol. Glycogen synthase (ADPGlc) (EC 2.4.1.21), encoded by WP_019996661.1.
- Glycogen + Phosphate => D-Glucose 1-phosphate in the cytosol. Glycogen phosphorylase, encoded by WP_019996659.1.
- Branching glycogen => Glycogen in the cytosol. Glycogen debranching enzyme (bglycogen -> glycogen) (EC 2.4.1.18), encoded by WP_019995912.1.

Genes: WP_019998074.1, WP_026358525.1, WP_019995208.1, WP_019996747.1, WP_019997626.1, WP_019995101.1, WP_019995926.1, WP_019996175.1, WP_081630970.1, WP_019996562.1, WP_019998031.1, WP_019996659.1, WP_019996661.1, WP_019995912.1, WP_019997776.1, WP_026358554.1, WP_019994373.1, WP_019996169.1, WP_019998094.1, WP_019994919.1, WP_019996564.1, WP_019994376.1, WP_019997046.1, WP_019998179.1, WP_019998679.1, WP_026358397.1, WP_019997625.1, WP_081630931.1